Fatty acid oxidation in Homo sapiens (part 2 of 3)
Subsystem of blankName (QuantitativeBiology/ai-hackathon-humangem), a genome-scale metabolic model of Homo sapiens. It holds 441 reactions and 70 genes.

155. Fatty Acid Beta Oxidation (C16:5->C16:4), Mitochondrial (MAR05312)
   H+ + NADPH + 2,4,7,10,13-Hexadecapentaenoyl Coenzyme A → NADP+ + 3,7,10,13-Hexadecatetraenoyl Coenzyme A  (mitochondria)
   Genes: DECR1
   Evidence: PMID 7818482

156. Isomerization (C16:4), Mitochondrial (MAR05306)
   3,7,10,13-Hexadecatetraenoyl Coenzyme A → 2,7,10,13-Hexadecatetraenoyl Coenzyme A  (mitochondria)
   Genes: ECI1
   Evidence: PMID 15351645

157. Fatty Acid Beta Oxidation (C16:4->C14:3), Mitochondrial (MAR05242)
   CoA + H2O + NAD+ + 2,7,10,13-Hexadecatetraenoyl Coenzyme A → acetyl-CoA + H+ + NADH + 5,8,11-Tetradecatrienoyl Coenzyme A  (mitochondria)
   Genes: HADHA and HADHB
   Evidence: PMID 20195903, 20490924, 17143551

158. Beta Oxidation of Long Chain Fatty Acid (MAR00930), EC 4.2.1.74
   (7Z,10Z,13Z,16Z)-docosatetraenoyl-CoA + CoA + FAD + H2O + NAD+ → acetyl-CoA + arachidonyl-CoA + FADH2 + H+ + NADH  (mitochondria)
   Genes: ACADM or ACADS

159. Beta Oxidation of Long Chain Fatty Acid (MAR00916), EC 1.3.99.3
   arachidonyl-CoA + 9 CoA + 5 FAD + 9 H2O + 9 NAD+ → 10 acetyl-CoA + 5 FADH2 + 9 H+ + 9 NADH  (mitochondria)
   Genes: ACADM or ACADS
   Evidence: PMID 2565344, 3035565

160. Acyl Coenzyme A Oxidase (MAR03366), EC 1.3.3.6
   arachidonyl-CoA + O2 → 2-trans-cis,cis,cis,cis-4,8,11,14-eicosapentaenoyl-CoA + H2O2  (mitochondria)
   Genes: ACOX1
   Evidence: PMID 10407780, 7775433

161. Beta Oxidation of Long Chain Fatty Acid (MAR00970), EC 4.2.1.74
   (4Z,7Z,10Z,13Z,16Z,19Z)-docosahexaenoyl-CoA + CoA + H2O + NAD+ → (5Z,8Z,11Z,14Z,17Z)-eicosapentaenoyl-CoA + acetyl-CoA + H+ + NADH  (mitochondria)
   Genes: (ACADL and ECI1 and ECH1 and DECR1 and HADHA and HADHB) or (ACADL and ECI2 and ECH1 and DECR1 and HADHA and HADHB) or (ACAD9 and ECI1 and ECH1 and DECR1 and HADHA and HADHB) or (ACAD9 and ECI2 and ECH1 and DECR1 and HADHA and HADHB)
   Evidence: PMID 2565344, 3035565

162. Beta Oxidation of Fatty Acid (MAR00923), EC 4.2.1.74
   (5Z,8Z,11Z,14Z,17Z)-eicosapentaenoyl-CoA + CoA + H2O + NAD+ → (6Z,9Z,12Z,15Z)-octadecatetraenoyl-CoA + acetyl-CoA + H+ + NADH  (mitochondria)
   Genes: ACADM or ACADS

163. Beta Oxidation of Long Chain Fatty Acid (MAR00975), EC 4.2.1.74
   (15Z)-tetracosenoyl-CoA + 3 CoA + 3 FAD + 3 H2O + 3 NAD+ → 3 acetyl-CoA + 3 FADH2 + 3 H+ + 3 NADH + oleoyl-CoA  (peroxisome)
   Genes: (ACAA1 and HSD17B4 and ACOX1) or (ACAA1 and EHHADH and ACOX1)

164. Beta Oxidation of Long Chain Fatty Acid (MAR00977), EC 4.2.1.74
   (9Z,12Z,15Z,18Z)-tetracosatetraenoyl-CoA + CoA + FAD + H2O + NAD+ → acetyl-CoA + FADH2 + H+ + NADH + (7Z,10Z,13Z,16Z)-docosatetraenoyl-CoA  (peroxisome)
   Genes: (ACAA1 and HSD17B4 and ACOX1) or (ACAA1 and EHHADH and ACOX1)

165. Beta Oxidation of Long Chain Fatty Acid (MAR00978), EC 4.2.1.74
   (9Z,12Z,15Z,18Z,21Z)-tetracosapentaenoyl-CoA + CoA + FAD + H2O + NAD+ → acetyl-CoA + FADH2 + H+ + NADH + (7Z,10Z,13Z,16Z,19Z)-docosapentaenoyl-CoA  (peroxisome)
   Genes: (ACAA1 and HSD17B4 and ACOX1) or (ACAA1 and EHHADH and ACOX1)

166. Beta Oxidation of Long Chain Fatty Acid (MAR00982), EC 4.2.1.74
   (6Z,9Z,12Z,15Z,18Z)-tetracosapentaenoyl-CoA + CoA + FAD + H2O + NAD+ → (4Z,7Z,10Z,13Z,16Z)-docosapentaenoyl-CoA + acetyl-CoA + FADH2 + H+ + NADH  (peroxisome)
   Genes: (ACAA1 and HSD17B4 and ACOX1) or (ACAA1 and EHHADH and ACOX1)

167. Beta Oxidation of Long Chain Fatty Acid (MAR00968), EC 4.2.1.74
   (4Z,7Z,10Z,13Z,16Z)-docosapentaenoyl-CoA + CoA + FAD + H2O + NAD+ → acetyl-CoA + FADH2 + H+ + NADH + (5Z,8Z,11Z,14Z,17Z)-eicosapentaenoyl-CoA  (peroxisome)
   Genes: (ACAA1 and HSD17B4 and ACOX1) or (ACAA1 and EHHADH and ACOX1)

168. Beta Oxidation of Long Chain Fatty Acid (MAR00927), EC 4.2.1.74
   CoA + H2O + NAD+ + (5Z,8Z,11Z,14Z,17Z)-eicosapentaenoyl-CoA → acetyl-CoA + H+ + NADH + (6Z,9Z,12Z,15Z)-octadecatetraenoyl-CoA  (peroxisome)
   Genes: (ACAA1 and EHHADH and ACOX1) or (ACAA1 and HSD17B4 and ACOX1)

169. Beta Oxidation of Long Chain Fatty Acid (MAR00833), EC 4.2.1.74
   5 CoA + FAD + 5 H2O + 5 NAD+ + (6Z,9Z,12Z,15Z)-octadecatetraenoyl-CoA → 5 acetyl-CoA + FADH2 + 5 H+ + 5 NADH + octanoyl-CoA  (peroxisome)
   Genes: (ACAA1 and HSD17B4 and ACOX1) or (ACAA1 and EHHADH and ACOX1)

170. Fatty Acid Beta Oxidation (C18:4->C16:4), Peroxisomal (MAR05366)
   CoA + FAD + H2O + NAD+ + (6Z,9Z,12Z,15Z)-octadecatetraenoyl-CoA → acetyl-CoA + FADH2 + H+ + NADH + 4,7,10,13-Hexadecatetraenoyl Coenzyme A  (peroxisome)
   Genes: ACAA1 and EHHADH and HSD17B4 and ACOX1
   Evidence: PMID 20558530

171. Fatty Acid Beta Oxidation (C16:4->C16:5), Peroxisomal (MAR05300)
   FAD + 4,7,10,13-Hexadecatetraenoyl Coenzyme A → FADH2 + 2,4,7,10,13-Hexadecapentaenoyl Coenzyme A  (peroxisome)
   Genes: ACOX1
   Evidence: PMID 18536048, 17458872

172. Fatty Acid Beta Oxidation (C16:5->C16:4), Peroxisomal (MAR05321)
   H+ + NADPH + 2,4,7,10,13-Hexadecapentaenoyl Coenzyme A → NADP+ + 3,7,10,13-Hexadecatetraenoyl Coenzyme A  (peroxisome)
   Genes: DECR2
   Evidence: PMID 11514237

173. Isomerization (C16:4), Peroxisomal (MAR05309)
   3,7,10,13-Hexadecatetraenoyl Coenzyme A → 2,7,10,13-Hexadecatetraenoyl Coenzyme A  (peroxisome)
   Genes: EHHADH or ECI2
   Evidence: PMID 1495956, 2303409, 10419495, 3582650

174. Fatty Acid Beta Oxidation (C16:4->C14:3), Peroxisomal (MAR05256)
   CoA + H2O + NAD+ + 2,7,10,13-Hexadecatetraenoyl Coenzyme A → acetyl-CoA + H+ + NADH + 5,8,11-Tetradecatrienoyl Coenzyme A  (peroxisome)
   Genes: ACAA1 and EHHADH and HSD17B4
   Evidence: PMID 7876265, 20558530

175. Fatty Acid Beta Oxidation (C14:3->C12:3), Peroxisomal (MAR05178)
   CoA + FAD + H2O + NAD+ + 5,8,11-Tetradecatrienoyl Coenzyme A → acetyl-CoA + FADH2 + H+ + NADH + 3,6,9-Dodecatrienoyl Coenzyme A  (peroxisome)
   Genes: ACAA1 and EHHADH and HSD17B4 and ACOX1
   Evidence: PMID 20558530

176. Isomerization (C12:3), Peroxisomal (MAR05093)
   3,6,9-Dodecatrienoyl Coenzyme A → 2,6,9-Dodecatrienoyl Coenzyme A  (peroxisome)
   Genes: EHHADH or ECI2
   Evidence: PMID 1495956, 2303409, 10419495, 3582650

177. Fatty Acid Beta Oxidation (C12:3->C10:2), Peroxisomal (MAR05086)
   CoA + H2O + NAD+ + 2,6,9-Dodecatrienoyl Coenzyme A → acetyl-CoA + H+ + NADH + 4,7-Decadienoyl Coenzyme A  (peroxisome)
   Genes: ACAA1 and EHHADH and HSD17B4
   Evidence: PMID 20558530, 20064629

178. Fatty Acid Beta Oxidation (C10:2->C10:3), Peroxisomal (MAR04981)
   FAD + 4,7-Decadienoyl Coenzyme A → FADH2 + 2,4,7-Decatrienoyl Coenzyme A  (peroxisome)
   Genes: ACOX1
   Evidence: PMID 18536048, 17458872

179. Fatty Acid Beta Oxidation (C10:3->C10:2), Peroxisomal (MAR05017)
   H+ + NADPH + 2,4,7-Decatrienoyl Coenzyme A → NADP+ + 3,7-Decadienoyl Coenzyme A  (peroxisome)
   Genes: DECR2
   Evidence: PMID 11514237

180. Isomerization (C10:2), Peroxisomal (MAR04991)
   3,7-Decadienoyl Coenzyme A → 2,7-Decadienoyl Coenzyme A  (peroxisome)
   Genes: EHHADH or ECI2
   Evidence: PMID 1495956, 2303409, 10419495, 3582650

181. Fatty Acid Beta Oxidation (C10:2->C8:1), Peroxisomal (MAR04987)
   CoA + H2O + NAD+ + 2,7-Decadienoyl Coenzyme A → acetyl-CoA + H+ + NADH + 5-Octenoyl Coenzyme A  (peroxisome)
   Genes: ACAA1 and EHHADH and HSD17B4
   Evidence: PMID 20558530

182. Fatty Acid Beta Oxidation (C8:1->C6:1), Peroxisomal (MAR06322)
   CoA + FAD + H2O + NAD+ + 5-Octenoyl Coenzyme A → acetyl-CoA + FADH2 + H+ + NADH + 3-Hexenoyl Coenzyme A  (peroxisome)
   Genes: ACAA1 and EHHADH and HSD17B4 and ACOX1
   Evidence: PMID 20558530

183. Isomerization (C6:1), Peroxisomal (MAR06282)
   3-Hexenoyl Coenzyme A → (2E)-hexenoyl-CoA  (peroxisome)
   Genes: EHHADH or ECI2
   Evidence: PMID 1495956, 2303409, 10419495, 3582650

184. Fatty Acid Beta Oxidation (C6:1->C4:0), Peroxisomal (MAR06280)
   (2E)-hexenoyl-CoA + CoA + H2O + NAD+ → acetyl-CoA + butyryl-CoA + H+ + NADH  (peroxisome)
   Genes: ACAA1 and EHHADH and HSD17B4
   Evidence: PMID 20064629

185. Fatty Acid Beta Oxidation (C22:5->C22:6), Peroxisomal (MAR05382)
   (4Z,7Z,10Z,13Z,16Z)-docosapentaenoyl-CoA + FAD → FADH2 + 2,4,7,10,13,16-Docosahexenoyl Coenzyme A  (peroxisome)
   Genes: ACOX1
   Evidence: PMID 18536048, 17458872

186. Fatty Acid Beta Oxidation (C22:6->C22:5), Peroxisomal (MAR05405)
   H+ + NADPH + 2,4,7,10,13,16-Docosahexenoyl Coenzyme A → NADP+ + 3,7,10,13,16-Docosapentenoyl Coenzyme A  (peroxisome)
   Genes: DECR2
   Evidence: PMID 11514237

187. Isomerization (C22:5), Peroxisomal (MAR05402)
   3,7,10,13,16-Docosapentenoyl Coenzyme A → 2,7,10,13,16-Docosapentenoyl Coenzyme A  (peroxisome)
   Genes: EHHADH or ECI2
   Evidence: PMID 1495956, 2303409, 10419495, 3582650

188. Fatty Acid Beta Oxidation (C22:5->C20:4), Peroxisomal (MAR05379)
   CoA + H2O + NAD+ + 2,7,10,13,16-Docosapentenoyl Coenzyme A → acetyl-CoA + H+ + NADH + 5,8,11,14-Eicosatetraenoyl Coenzyme A  (peroxisome)
   Genes: ACAA1 and EHHADH and HSD17B4
   Evidence: PMID 20064629

189. Fatty Acid Beta Oxidation (C20:4->C20:5), Peroxisomal (MAR05374)
   FAD + 5,8,11,14-Eicosatetraenoyl Coenzyme A → FADH2 + 2,5,8,11,14-Eicosapentaenoyl Coenzyme A  (peroxisome)
   Genes: ACOX1
   Evidence: PMID 18536048, 17458872

190. Fatty Acid Beta Oxidation (C20:5->C18:4), Peroxisomal (MAR05375)
   CoA + H2O + NAD+ + 2,5,8,11,14-Eicosapentaenoyl Coenzyme A → acetyl-CoA + H+ + NADH + 3,6,9,12-Octadecatetraenoyl Coenzyme A  (peroxisome)
   Genes: ACAA1 and EHHADH and HSD17B4
   Evidence: PMID 20064629

191. Isomerization (C18:4), Peroxisomal (MAR05368)
   3,6,9,12-Octadecatetraenoyl Coenzyme A → 2,6,9,12-Octadecatetraenoyl Coenzyme A  (peroxisome)
   Genes: EHHADH or ECI2
   Evidence: PMID 1495956, 2303409, 10419495, 3582650

192. Fatty Acid Beta Oxidation (C18:4->C16:3), Peroxisomal (MAR05364)
   CoA + H2O + NAD+ + 2,6,9,12-Octadecatetraenoyl Coenzyme A → acetyl-CoA + H+ + NADH + 4,7,10-Hexadecatrienoyl Coenzyme A  (peroxisome)
   Genes: ACAA1 and EHHADH and HSD17B4
   Evidence: PMID 20064629

193. Fatty Acid Beta Oxidation (C16:3->C16:4), Peroxisomal (MAR05196)
   FAD + 4,7,10-Hexadecatrienoyl Coenzyme A → FADH2 + 2,4,7,10-Hexadecatetraenoyl Coenzyme A  (peroxisome)
   Genes: ACOX1
   Evidence: PMID 18536048, 17458872

194. Fatty Acid Beta Oxidation (C16:4->C16:3), Peroxisomal (MAR05293)
   H+ + NADPH + 2,4,7,10-Hexadecatetraenoyl Coenzyme A → NADP+ + 3,7,10-Hexadecatrienoyl Coenzyme A  (peroxisome)
   Genes: DECR2
   Evidence: PMID 11514237

195. Isomerization (C16:3), Peroxisomal (MAR05235)
   3,7,10-Hexadecatrienoyl Coenzyme A → 2,7,10-Hexadecatrienoyl Coenzyme A  (peroxisome)
   Genes: EHHADH or ECI2
   Evidence: PMID 1495956, 2303409, 10419495, 3582650

196. Fatty Acid Beta Oxidation (C16:3->C14:2), Peroxisomal (MAR05193)
   CoA + H2O + NAD+ + 2,7,10-Hexadecatrienoyl Coenzyme A → acetyl-CoA + H+ + NADH + 5,8-Tetradecadienoyl Coenzyme A  (peroxisome)
   Genes: ACAA1 and EHHADH and HSD17B4
   Evidence: PMID 20558530

197. Fatty Acid Beta Oxidation (C14:2->C12:2), Peroxisomal (MAR05175)
   CoA + FAD + H2O + NAD+ + 5,8-Tetradecadienoyl Coenzyme A → acetyl-CoA + FADH2 + H+ + NADH + 3,6-Dodecadienoyl Coenzyme A  (peroxisome)
   Genes: ACAA1 and EHHADH and HSD17B4 and ACOX1
   Evidence: PMID 20558530

198. Isomerization (C12:2), Peroxisomal (MAR05081)
   3,6-Dodecadienoyl Coenzyme A → 2,6-Dodecadienoyl Coenzyme A  (peroxisome)
   Genes: EHHADH or ECI2
   Evidence: PMID 1495956, 2303409, 10419495, 3582650

199. Fatty Acid Beta Oxidation (C12:2->C10:1), Peroxisomal (MAR06483)
   CoA + H2O + NAD+ + 2,6-Dodecadienoyl Coenzyme A → 4-cis-decenoyl-CoA + acetyl-CoA + H+ + NADH  (peroxisome)
   Genes: ACAA1 and EHHADH and HSD17B4
   Evidence: PMID 20558530

200. MAR02818, EC 1.3.99.13
   4-cis-decenoyl-CoA + FAD → 2-trans-4-cis-decadienoyl-CoA + FADH2  (peroxisome)
   Genes: ACOX3 or ACOX1
   Evidence: PMID 10407780, 11356167, 8973539, 18536048, 17458872

201. Fatty Acid Beta Oxidation (C10:2->C10:1), Peroxisomal (MAR04974)
   2-trans-4-cis-decadienoyl-CoA + H+ + NADPH → NADP+ + trans-3-decenoyl-CoA  (peroxisome)
   Genes: DECR2
   Evidence: PMID 11514237

202. Beta Oxidation of Long Chain Fatty Acid (MAR01001), EC 4.2.1.74
   (6Z,9Z,12Z,15Z,18Z,21Z)-tetracosahexaenoyl-CoA + CoA + FAD + H2O + NAD+ → (4Z,7Z,10Z,13Z,16Z,19Z)-docosahexaenoyl-CoA + acetyl-CoA + FADH2 + H+ + NADH  (peroxisome)
   Genes: (ACAA1 and HSD17B4 and ACOX1) or (ACAA1 and EHHADH and ACOX1)

203. Beta Oxidation of Long Chain Fatty Acid (MAR00972), EC 4.2.1.74
   (4Z,7Z,10Z,13Z,16Z,19Z)-docosahexaenoyl-CoA + CoA + H2O + NAD+ → acetyl-CoA + H+ + NADH + (5Z,8Z,11Z,14Z,17Z)-eicosapentaenoyl-CoA  (peroxisome)
   Genes: (ACAA1 and HSD17B4 and ACOX1) or (ACAA1 and EHHADH and ACOX1)

204. Beta Oxidation of Long Chain Fatty Acid (MAR01005), EC 4.2.1.74
   CoA + FAD + H2O + hexacosanoyl-CoA + NAD+ → acetyl-CoA + FADH2 + H+ + NADH + tetracosanoyl-CoA  (peroxisome)
   Genes: (ACAA1 and HSD17B4 and ACOX1) or (ACAA1 and EHHADH and ACOX1)

205. Beta Oxidation of Long Chain Fatty Acid (MAR00974), EC 4.2.1.74
   2 CoA + 2 FAD + 2 H2O + 2 NAD+ + tetracosanoyl-CoA → 2 acetyl-CoA + eicosanoyl-CoA + 2 FADH2 + 2 H+ + 2 NADH  (peroxisome)
   Genes: (ACAA1 and HSD17B4 and ACOX1) or (ACAA1 and EHHADH and ACOX1)

206. Beta Oxidation of Long Chain Fatty Acid (MAR00872), EC 4.2.1.74
   CoA + eicosanoyl-CoA + FAD + H2O + NAD+ → acetyl-CoA + FADH2 + H+ + NADH + stearoyl-CoA  (peroxisome)
   Genes: (ACAA1 and HSD17B4 and ACOX1) or (ACAA1 and EHHADH and ACOX1)

207. Beta Oxidation of Long Chain Fatty Acid (MAR00777), EC 2.3.1.16
   CoA + FAD + H2O + NAD+ + stearoyl-CoA → acetyl-CoA + FADH2 + H+ + NADH + palmitoyl-CoA  (peroxisome)
   Genes: (ACAA1 and HSD17B4 and ACOX1) or (ACAA1 and EHHADH and ACOX1)

208. Beta Oxidation of Long Chain Fatty Acid (MAR00759), EC 4.2.1.74
   4 CoA + 4 FAD + 4 H2O + 4 NAD+ + palmitoyl-CoA → 4 acetyl-CoA + 4 FADH2 + 4 H+ + 4 NADH + octanoyl-CoA  (peroxisome)
   Genes: (ACAA1 and HSD17B4 and ACOX1) or (ACAA1 and EHHADH and ACOX1)

209. Palmitoyl Coenzyme A:L-Carnitine O-Palmitoyltransferase (MAR02121), EC 2.3.1.21
   L-carnitine + palmitoyl-CoA ⇌ CoA + L-palmitoylcarnitine  (peroxisome)
   Genes: CPT1A and CPT2
   Evidence: PMID 1735445, 1988962, 2355017, 6361812, 7892212

210. Fatty Acid Beta Oxidation (C16->C14), Peroxisomal (MAR05327)
   CoA + FAD + H2O + NAD+ + palmitoyl-CoA → acetyl-CoA + FADH2 + H+ + myristoyl-CoA + NADH  (peroxisome)
   Genes: ACAA1 and EHHADH and HSD17B4 and ACOX1
   Evidence: PMID 11411544, 7876265

211. Fatty Acid Beta Oxidation (C14->C12), Peroxisomal (MAR05180)
   CoA + FAD + H2O + myristoyl-CoA + NAD+ → acetyl-CoA + FADH2 + H+ + lauroyl-CoA + NADH  (peroxisome)
   Genes: ACAA1 and EHHADH and HSD17B4 and ACOX1
   Evidence: PMID 11411544

212. Fatty Acid Beta Oxidation (C12->C10), Peroxisomal (MAR05097)
   CoA + FAD + H2O + lauroyl-CoA + NAD+ → acetyl-CoA + decanoyl-CoA + FADH2 + H+ + NADH  (peroxisome)
   Genes: ACAA1 and EHHADH and HSD17B4 and ACOX1
   Evidence: PMID 11411544

213. Fatty Acid Beta Oxidation (C10->C8), Peroxisomal (MAR05025)
   CoA + decanoyl-CoA + FAD + H2O + NAD+ → acetyl-CoA + FADH2 + H+ + NADH + octanoyl-CoA  (peroxisome)
   Genes: ACAA1 and EHHADH and HSD17B4 and ACOX1
   Evidence: PMID 11411544

214. Fatty Acid Beta Oxidation (C24->C22), Peroxisomal (MAR05431)
   CoA + FAD + H2O + NAD+ + tetracosanoyl-CoA → acetyl-CoA + docosanoyl-CoA + FADH2 + H+ + NADH  (peroxisome)
   Genes: ACAA1 and EHHADH and HSD17B4 and ACOX1
   Evidence: PMID 2117919

215. Fatty Acid Beta Oxidation (C22->C20), Peroxisomal (MAR05421)
   CoA + docosanoyl-CoA + FAD + H2O + NAD+ → acetyl-CoA + eicosanoyl-CoA + FADH2 + H+ + NADH  (peroxisome)
   Genes: ACAA1 and EHHADH and HSD17B4 and ACOX1
   Evidence: PMID 11124748

216. Transport into the Mitochondria (Carnitine) (MAR01441)
   hexacosanoylcarnitine [cytosol] ⇌ hexacosanoylcarnitine [mitochondria]
   Genes: SLC25A20

217. Heptadecanoate Transport into the Mitochondria (MAR01452), EC 1.1.1.88
   heptadecanoylcarnitine [cytosol] ⇌ heptadecanoylcarnitine [mitochondria]
   Genes: SLC25A20
   Evidence: PMID 14598172

218. Lecithin-Cholesterol Acyltransferase (MAR01475), EC 2.3.1.43
   cholesterol + PC-LD pool → cholesterol-ester pool + 2-lysolecithin pool  (extracellular)
   Genes: LCAT
   Evidence: PMID 11435418, 11966470

219. Transport into the Mitochondria (Carnitine) (MAR01482)
   tetracosanoylcarnitine [cytosol] ⇌ tetracosanoylcarnitine [mitochondria]
   Genes: SLC25A20

220. Transport into the Mitochondria (Carnitine) (MAR01486), EC 4.4.1.5
   (6Z,9Z)-octadecadienoylcarnitine [cytosol] ⇌ (6Z,9Z)-octadecadienoylcarnitine [mitochondria]
   Genes: SLC25A20

221. Transport into the Mitochondria (Carnitine) (MAR01487)
   linoleic-carnitine [cytosol] ⇌ linoleic-carnitine [mitochondria]
   Genes: SLC25A20

222. Transport into the Mitochondria (Carnitine) (MAR01492)
   gamma-linolenoylcarnitine [cytosol] ⇌ gamma-linolenoylcarnitine [mitochondria]
   Genes: SLC25A20

223. Malonyl Coenzyme A-Acp Transacylase, Mitochondrial (MAR01517), EC 2.3.1.39
   malonyl-CoA + [ACP] ⇌ CoA + malonyl-[ACP]  (mitochondria)
   Genes: MCAT
   Evidence: PMID 12882974

224. Transport into the Mitochondria (Carnitine) (MAR01559), EC 1.14.13.39
   (15Z)-tetracosenoylcarnitine [cytosol] ⇌ (15Z)-tetracosenoylcarnitine [mitochondria]
   Genes: SLC25A20

225. Transport into the Cytosol from Peroxisome (Carnitine) (MAR01587)
   O-propanoylcarnitine [peroxisome] → O-propanoylcarnitine [cytosol]
   Evidence: PMID 7654220

226. Transport into the Mitochondria from Cytosol (Carnitine) (MAR01588)
   O-propanoylcarnitine [cytosol] ⇌ O-propanoylcarnitine [mitochondria]
   Genes: SLC25A20
   Evidence: PMID 7654220

227. Pentadecanoate Transport into the Mitochondria (MAR01671), EC 4.2.1.17
   pentadecanoylcarnitine [cytosol] ⇌ pentadecanoylcarnitine [mitochondria]
   Genes: SLC25A20
   Evidence: PMID 14598172

228. Peroxisomal Acyl Coenzyme A Thioesterase (MAR01675)
   H2O + (3R)-phytanoyl-CoA → CoA + H+ + (3R)-phytanic acid  (peroxisome)
   Genes: ACOT2
   Evidence: PMID 10944470

229. Transport into the Mitochondria (Carnitine) (MAR01721), EC 2.4.99.7
   (6Z,9Z,12Z,15Z)-octadecatetraenoylcarnitine [cytosol] ⇌ (6Z,9Z,12Z,15Z)-octadecatetraenoylcarnitine [mitochondria]
   Genes: SLC25A20

230. Transport into the Mitochondria (Carnitine) (MAR01755)
   (9Z,12Z,15Z,18Z,21Z)-tetracosapentaenoylcarnitine [cytosol] ⇌ (9Z,12Z,15Z,18Z,21Z)-tetracosapentaenoylcarnitine [mitochondria]
   Genes: SLC25A20

231. Transport into the Mitochondria (Carnitine) (MAR01763), EC 3.6.1.15
   (6Z,9Z,12Z,15Z,18Z)-tetracosapentaenoylcarnitine [cytosol] ⇌ (6Z,9Z,12Z,15Z,18Z)-tetracosapentaenoylcarnitine [mitochondria]
   Genes: SLC25A20

232. Transport into the Mitochondria (Carnitine) (MAR01775)
   (9Z,12Z,15Z,18Z)-tetracosatetraenoylcarnitine [cytosol] ⇌ (9Z,12Z,15Z,18Z)-tetracosatetraenoylcarnitine [mitochondria]
   Genes: SLC25A20

233. Transport into the Mitochondria (Carnitine) (MAR01799), EC 1.11.1.7
   (5Z,8Z,11Z,14Z,17Z)-eicosapentaenoylcarnitine [cytosol] ⇌ (5Z,8Z,11Z,14Z,17Z)-eicosapentaenoylcarnitine [mitochondria]
   Genes: SLC25A20

234. Transport into the Mitochondria (Carnitine) (MAR01814), EC 2.7.1.28
   tetradecenoylcarnitine(5) [cytosol] ⇌ tetradecenoylcarnitine(5) [mitochondria]
   Genes: SLC25A20

235. Long-Chain-Fatty-Acid---Coa Ligase (MAR02310), EC 6.2.1.3
   ATP + CoA + palmitolate → AMP + PPi + (2E)-hexadecenoyl-CoA  (endoplasmic reticulum)
   Genes: ACSL4 or ACSL3 or ACSBG2 or SLC27A2 or ACSL1 or ACSL6 or ACSL5
   Evidence: PMID 8584017

236. Long-Chain-Fatty-Acid---Coa Ligase (MAR02313), EC 6.2.1.3
   ATP + CoA + 8 H+ + stearidonic acid → AMP + PPi + stearoyl-CoA  (endoplasmic reticulum)
   Genes: ACSL4 or ACSL3 or ACSBG2 or SLC27A2 or ACSL1 or ACSL6 or ACSL5
   Evidence: PMID 8584017

237. Long-Chain-Fatty-Acid---Coa Ligase (MAR02314), EC 6.2.1.3
   ATP + CoA + linolenate → AMP + gamma-linolenoyl-CoA + PPi  (endoplasmic reticulum)
   Genes: ACSL4 or ACSL3 or ACSBG2 or SLC27A2 or ACSL1 or ACSL6 or ACSL5
   Evidence: PMID 8584017

238. MAR03393, EC 3.3.2.9
   gamma-linolenoyl-CoA + H+ + malonyl-CoA → CO2 + CoA + 3-oxo-dihomo-gamma-linolenoyl-CoA  (endoplasmic reticulum)
   Genes: ELOVL5 or ELOVL1 or ELOVL6 or ELOVL2
   Evidence: PMID 10970790

239. Long-Chain-Acyl Coenzyme A Dehydrogenase (MAR02381), EC 2.3.1.86
   3-oxooleoyl-CoA + CoA → acetyl-CoA + palmitoleoyl-CoA  (mitochondria)
   Genes: HADHB or ACAA2

240. 3-Hydroxyacyl Coenzyme A Dehydrogenase (MAR02492), EC 1.1.1.35
   NAD+ + (3S)-3-hydroxylinoleoyl-CoA ⇌ H+ + NADH + 3-oxolinoleoyl-CoA  (cytosol)
   Evidence: PMID 7846063

241. Long-Chain-Fatty-Acid- Coenzyme A Ligase (MAR02786), EC 6.2.1.3
   ATP + CoA + linoleate → AMP + linoleoyl-CoA + PPi  (mitochondria)
   Genes: ACSL4 or ACSL3 or ACSL1 or ACSL6 or ACSL5
   Evidence: PMID 10479480, 10675551, 11707336, 9784915

242. Beta Oxidation of Fatty Acid (MAR00785), EC 4.2.1.74
   5 CoA + 3 FAD + 5 H2O + linoleoyl-CoA + 5 NAD+ → 5 acetyl-CoA + 3 FADH2 + 5 H+ + 5 NADH + octanoyl-CoA  (mitochondria)
   Genes: ACADM or ACADS

243. Fatty Acid Beta Oxidation (C18:2->C18:2Oh), Mitochondrial (MAR05357)
   FAD + H2O + linoleoyl-CoA → FADH2 + 3-Hydroxyoctadecadienoyl Coenzyme A  (mitochondria)
   Genes: ACADVL and HADHA
   Evidence: PMID 9510849

244. Transport of 3-Hydroxyoctadecadienoyl Coenzyme A from Mitochondria into Cytosol (MAR06688)
   3-Hydroxyoctadecadienoyl Coenzyme A [mitochondria] ⇌ 3-Hydroxyoctadecadienoyl Coenzyme A [cytosol]
   Genes: DBI
   Evidence: PMID 20511713, 11859412, 16908521, 8001684

245. Long-Chain-Fatty-Acid- Coenzyme A Ligase (MAR02802), EC 6.2.1.3
   ATP + CoA + linoleate → AMP + linoleoyl-CoA + PPi  (peroxisome)
   Genes: ACSL4 or ACSL3 or SLC27A2 or ACSL1 or ACSL6 or ACSL5
   Evidence: PMID 10479480, 10675551, 11707336, 9784915

246. Palmitoyl Coenzyme A:L-Carnitine O-Palmitoyltransferase (MAR02122), EC 2.3.1.21
   L-carnitine + linoleoyl-CoA → CoA + linoleic-carnitine  (peroxisome)
   Genes: CPT1A and CPT2
   Evidence: PMID 1735445, 1988962, 2355017, 6361812, 7892212

247. 3-Hydroxyacyl Coenzyme A Dehydrogenase (MAR02820), EC 1.1.1.35
   NAD+ + (3S)-3-hydroxy-cis,cis-palmito-7,10-dienoyl-CoA ⇌ H+ + NADH + 3-oxo-cis,cis-7,10-hexadecadienoyl-CoA  (cytosol)
   Evidence: PMID 10407780, 7775433

248. 3-Hydroxyacyl Coenzyme A Dehydrogenase (MAR02826), EC 1.1.1.35
   NAD+ + 3(S)-hydroxy-(5Z,8Z)-tetradecadienoyl-CoA ⇌ H+ + NADH + 3-oxo-cis,cis-5,8-tetradecadienoyl-CoA  (cytosol)
   Evidence: PMID 11451959

249. 3-Hydroxyacyl Coenzyme A Dehydrogenase (MAR02828), EC 1.1.1.35
   NAD+ + (3S)-3-hydroxydodec-cis-6-enoyl-CoA ⇌ H+ + NADH + 3-oxolaur-6-cis-enoyl-CoA  (cytosol)
   Evidence: PMID 11451959

250. 3-Hydroxyacyl Coenzyme A Dehydrogenase (MAR03266), EC 1.1.1.35
   NAD+ + (S)-3-hydroxypalmitoleoyl-CoA ⇌ H+ + NADH + 3-oxopalmitoleoyl-CoA  (cytosol)
   Evidence: PMID 11427448, 7923814, 8319713, 9920399

251. 3-Hydroxyacyl Coenzyme A Dehydrogenase (MAR03267), EC 1.1.1.35
   NAD+ + cis-(3S)-hydroxytetradec-7-enoyl-CoA ⇌ H+ + NADH + 3-oxomyrist-7-enoyl-CoA  (cytosol)
   Evidence: PMID 11427448, 7923814, 8319713, 9920399

252. 3-Hydroxyacyl Coenzyme A Dehydrogenase (MAR03268), EC 1.1.1.35
   NAD+ + 3(S)-3-Hydroxydodecen-(5Z)-Oyl Coenzyme A ⇌ H+ + NADH + 3-Oxolaur-Cis-5-Enoyl Coenzyme A  (cytosol)
   Evidence: PMID 11427448

253. Long-Chain-Fatty-Acid- Coenzyme A Ligase (MAR03273), EC 6.2.1.3
   ATP + CoA + palmitolate → AMP + palmitoleoyl-CoA + PPi  (mitochondria)
   Genes: ACSL4 or ACSL3 or ACSL1 or ACSL6 or ACSL5
   Evidence: PMID 10479480, 9784915

254. Long-Chain-Fatty-Acid- Coenzyme A Ligase (MAR03274), EC 6.2.1.3
   ATP + CoA + palmitolate → AMP + palmitoleoyl-CoA + PPi  (peroxisome)
   Genes: ACSL4 or ACSL3 or SLC27A2 or ACSL1 or ACSL6 or ACSL5
   Evidence: PMID 10479480, 9784915

255. MAR03291, EC 1.3.99.3
   FADH2 + Trans,Cis-Dodeca-2,5-Dienoyl Coenzyme A ⇌ (5Z)-dodecenoyl-CoA + FAD  (mitochondria)
   Genes: ACADL or ACADM or ACOX1 or ACADSB
   Evidence: PMID 1047780, 11135616, 8973539

256. MAR03295, EC 1.3.99.3
   FADH2 + Trans,Cis-Dodeca-2,5-Dienoyl Coenzyme A ⇌ (5Z)-dodecenoyl-CoA + FAD  (peroxisome)
   Genes: ACOX3 or ACOX1
   Evidence: PMID 1047780, 11135616, 8973539

257. Enoyl Coenzyme A Hydratase (MAR03297), EC 4.2.1.17
   H2O + Trans,Cis-Dodeca-2,5-Dienoyl Coenzyme A ⇌ 3(S)-3-Hydroxydodecen-(5Z)-Oyl Coenzyme A  (mitochondria)
   Genes: HADHA or ECHS1 or HADHB
   Evidence: PMID 10407780, 7923814, 9568246, 9920399

258. 3-Hydroxyacyl Coenzyme A Dehydrogenase (MAR03269), EC 1.1.1.35
   NAD+ + 3(S)-3-Hydroxydodecen-(5Z)-Oyl Coenzyme A ⇌ H+ + NADH + 3-Oxolaur-Cis-5-Enoyl Coenzyme A  (mitochondria)
   Genes: HADHA or HSD17B10
   Evidence: PMID 11427448

259. Enoyl Coenzyme A Hydratase (MAR03299), EC 4.2.1.17
   H2O + Trans,Cis-Dodeca-2,5-Dienoyl Coenzyme A ⇌ 3(S)-3-Hydroxydodecen-(5Z)-Oyl Coenzyme A  (peroxisome)
   Genes: EHHADH
   Evidence: PMID 10407780, 7923814, 9568246, 9920399

260. 3-Hydroxyacyl Coenzyme A Dehydrogenase (MAR03270), EC 1.1.1.35
   NAD+ + 3(S)-3-Hydroxydodecen-(5Z)-Oyl Coenzyme A ⇌ H+ + NADH + 3-Oxolaur-Cis-5-Enoyl Coenzyme A  (peroxisome)
   Genes: EHHADH or HSD17B4
   Evidence: PMID 11427448

261. Acyl Coenzyme A Oxidase (MAR03371), EC 1.3.3.6
   cis,cis-myristo-5,8-dienoyl-CoA + O2 → H2O2 + trans-2-cis,cis-5,8-tetradecatrienoyl-CoA  (mitochondria)
   Genes: ACOX1
   Evidence: PMID 10407780, 7775433

262. Dodecenoyl Coenzyme A Isomerase (MAR03374), EC 5.3.3.8
   trans-2-cis,cis-5,8-tetradecatrienoyl-CoA ⇌ (3E,5Z,8Z)-Tetradecatrienoyl Coenzyme A  (mitochondria)
   Genes: ECI1 or ECI2
   Evidence: PMID 10407780, 7775433

263. MAR03376, EC 2.3.1.16
   (3E,5Z,8Z)-Tetradecatrienoyl Coenzyme A ⇌ Trans-2-Cis,Cis-4,8-Tetradecatrienoyl Coenzyme A  (mitochondria)
   Genes: ECH1
   Evidence: PMID 10407780, 7775433

264. 2,4-Dienoyl Coenzyme A Reductase (NADPH) (MAR03377), EC 1.3.1.34
   H+ + NADPH + Trans-2-Cis,Cis-4,8-Tetradecatrienoyl Coenzyme A ⇌ NADP+ + Trans-3-Cis-8-Tetradecadienoyl Coenzyme A  (mitochondria)
   Genes: DECR1
   Evidence: PMID 10407780, 7775433

265. Dodecenoyl Coenzyme A Isomerase (MAR03378), EC 5.3.3.8
   Trans-2-Cis-8-Tetradecadienoyl Coenzyme A ⇌ Trans-3-Cis-8-Tetradecadienoyl Coenzyme A  (mitochondria)
   Genes: ECI1 or ECI2
   Evidence: PMID 10407780, 7775433

266. Enoyl Coenzyme A Hydratase (MAR03379), EC 4.2.1.17
   H2O + Trans-2-Cis-8-Tetradecadienoyl Coenzyme A ⇌ (3S)-3-Hydroxy-Cis-8-Tetradecenoyl Coenzyme A  (mitochondria)
   Genes: HADHA or ECHS1 or HADHB
   Evidence: PMID 10407780, 7775433

267. 3-Hydroxyacyl Coenzyme A Dehydrogenase (MAR03380), EC 1.1.1.35
   NAD+ + (3S)-3-Hydroxy-Cis-8-Tetradecenoyl Coenzyme A ⇌ H+ + NADH + 3-Oxo-Cis-8-Tetradecenoyl Coenzyme A  (mitochondria)
   Genes: HADHA or HSD17B10
   Evidence: PMID 10407780, 7775433

268. Phytanate- Coenzyme A Ligase (MAR03388), EC 6.2.1.24
   ATP + CoA + (3S)-phytanic acid → AMP + PPi + 3(S)-Phytanoyl Coenzyme A  (cytosol)
   Evidence: PMID 11356164

269. Phytanate- Coenzyme A Ligase (MAR03389), EC 6.2.1.24
   ATP + CoA + (3S)-phytanic acid → AMP + PPi + 3(S)-Phytanoyl Coenzyme A  (peroxisome)
   Genes: SLC27A2
   Evidence: PMID 11356164

270. Phytanoyl Coenzyme A Dioxygenase (MAR03384), EC 1.14.11.18
   AKG + O2 + 3(S)-Phytanoyl Coenzyme A → CO2 + succinate + 3(S)-2-Hydroxyphytanoyl Coenzyme A  (peroxisome)
   Genes: PHYH
   Evidence: PMID 8954107

271. MAR03385, EC 1.2.1.3
   3(S)-2-Hydroxyphytanoyl Coenzyme A ⇌ 2(S)-pristanal + formyl-CoA  (peroxisome)
   Genes: HACL1
   Evidence: PMID 10468558

272. Long-Chain-Aldehyde Dehydrogenase (MAR03386), EC 1.2.1.48
   2(S)-pristanal + H2O + NAD+ ⇌ 2 H+ + NADH + (2S)-pristanic acid  (peroxisome)
   Genes: ALDH3A2
   Evidence: PMID 11356164, 9662422

273. Long-Chain-Fatty-Acid- Coenzyme A Ligase (MAR03387), EC 6.2.1.3
   ATP + CoA + (2S)-pristanic acid → (2S)-pristanoyl-CoA + AMP + PPi  (peroxisome)
   Genes: ACSL4 or ACSBG1 or ACOT2 or ACSL3 or ACSBG2 or SLC27A2 or ACSL1 or ACSL6 or ACOT4 or ACSL5
   Evidence: PMID 11060359, 11356164

274. Fatty Acid Activation (C15), Peroxisomal (MAR05183)
   ATP + CoA + (2S)-pristanic acid → AMP + PPi + Pristanoyl Coenzyme A  (peroxisome)
   Genes: SLC27A2
   Evidence: PMID 11591435, 10198260

275. Peroxisomal Lumped Long Chain Fatty Acid Oxidation (MAR01600), EC 3.1.4.17
   3 CoA + 2 FAD + 3 H2O + 3 NAD+ + Pristanoyl Coenzyme A → acetyl-CoA + 2 FADH2 + 5 H+ + 3 NADH + 2 propanoyl-CoA + 4,8-Dimethylnonanoyl Coenzyme A  (peroxisome)
   Genes: ACAA1 and ACOX3 and EHHADH and HSD17B4
   Evidence: PMID 11591435, 12814641, 15599942, 1679347, 7487879, 8188243

276. Carnitine Dimethyl Nonanoyl Transferase, Revsible, Peroxisomal (MAR00139), EC 2.3.1.7
   L-carnitine + 4,8-Dimethylnonanoyl Coenzyme A ⇌ CoA + 4,8-dimethylnonanoylcarnitine  (peroxisome)
   Genes: CROT or CRAT
   Evidence: PMID 15464416, 7829107

277. Peroxisomal Acyl Coenzyme A Thioesterase (MAR01674)
   H2O + Pristanoyl Coenzyme A → CoA + H+ + (2S)-pristanic acid  (peroxisome)
   Genes: ACOT2
   Evidence: PMID 10944470

278. Fatty Acid Beta Oxidation (C15Br->C13Br), Peroxisomal (MAR05184)
   CoA + FAD + H2O + NAD+ + Pristanoyl Coenzyme A → 4,8,12-trimethyltridecanoyl-CoA + FADH2 + H+ + NADH + propanoyl-CoA  (peroxisome)
   Genes: ACAA1 and ACOX3 and EHHADH and HSD17B4
   Evidence: PMID 11591435

279. Fatty Acid Beta Oxidation (C13Br->C11Br), Peroxisomal (MAR05108)
   4,8,12-trimethyltridecanoyl-CoA + CoA + FAD + H2O + NAD+ → acetyl-CoA + FADH2 + H+ + NADH + 2,6,10-Trimethyl Undecanoyl Coenzyme A  (peroxisome)
   Genes: ACAA1 and ACOX3 and EHHADH and HSD17B4
   Evidence: PMID 11591435

280. Fatty Acid Beta Oxidation (C11Br->C9Br), Peroxisomal (MAR05028)
   CoA + FAD + H2O + NAD+ + 2,6,10-Trimethyl Undecanoyl Coenzyme A → FADH2 + H+ + NADH + propanoyl-CoA + 4,8-Dimethylnonanoyl Coenzyme A  (peroxisome)
   Genes: ACAA1 and ACOX3 and EHHADH and HSD17B4
   Evidence: PMID 11591435

281. MAR03390, EC 1.14.13.30
   (2R)-pristanic acid + ATP + CoA → AMP + PPi + (2R)-pristanoyl-CoA  (cytosol)
   Evidence: PMID 11356164

282. MAR03394, EC 3.3.2.9
   H+ + NADPH + trans-2-cis,cis,cis-8,11,14-eicosatetraenoyl-CoA ⇌ dihomo-gamma-linolenoyl-CoA + NADP+  (endoplasmic reticulum)
   Genes: ELOVL1
   Evidence: PMID 10970790

283. MAR03494
   dihomo-gamma-linolenoyl-CoA + H+ + malonyl-CoA → CO2 + CoA + 3-oxo-docosa-cis,cis,cis-10,13,16-trienoyl-CoA  (endoplasmic reticulum)
   Genes: ELOVL5 or ELOVL1 or ELOVL6 or ELOVL2
   Evidence: PMID 10970790

284. MAR03495, EC 6.2.1.3
   H+ + NADPH + 3-oxo-docosa-cis,cis,cis-10,13,16-trienoyl-CoA ⇌ NADP+ + 3(S)-hydroxy-10,13,16-all-cis-docosatrienoyl-CoA  (endoplasmic reticulum)
   Genes: ELOVL1
   Evidence: PMID 10970790

285. MAR03496, EC 1.3.1.70
   3(S)-hydroxy-10,13,16-all-cis-docosatrienoyl-CoA ⇌ H2O + trans,cis,cis,cis-2,10,13,16-docosatetraenoyl-CoA  (endoplasmic reticulum)
   Genes: ELOVL1
   Evidence: PMID 10970790

286. MAR03497, EC 2.3.1.16
   H+ + NADPH + trans,cis,cis,cis-2,10,13,16-docosatetraenoyl-CoA ⇌ 10,13,16-docosatrienoyl-CoA + NADP+  (endoplasmic reticulum)
   Genes: ELOVL1
   Evidence: PMID 10970790

287. MAR03399, EC 3.3.2.9
   (6Z,9Z,12Z,15Z)-octadecatetraenoyl-CoA + H+ + malonyl-CoA → CO2 + CoA + 3-keto-eicosa-8,11,14,17-all-cis-tetraenoyl-CoA  (endoplasmic reticulum)
   Genes: ELOVL5 or ELOVL1 or ELOVL6 or ELOVL2
   Evidence: PMID 10970790

288. MAR03401, EC 3.1.3.59
   H+ + NADPH + 3-keto-eicosa-8,11,14,17-all-cis-tetraenoyl-CoA ⇌ NADP+ + 3(S)-hydroxy-all-cis-8,11,14,17-eicosatetraenoyl-CoA  (endoplasmic reticulum)
   Genes: ELOVL1
   Evidence: PMID 10970790

289. MAR03402
   3(S)-hydroxy-all-cis-8,11,14,17-eicosatetraenoyl-CoA ⇌ H2O + eicosa-(2E,8Z,11Z,14Z,17Z)-pentaenoyl-CoA  (endoplasmic reticulum)
   Genes: ELOVL1
   Evidence: PMID 10970790

290. MAR03395
   H+ + NADPH + eicosa-(2E,8Z,11Z,14Z,17Z)-pentaenoyl-CoA ⇌ (8Z,11Z,14Z,17Z)-eicosatetraenoyl-CoA + NADP+  (endoplasmic reticulum)
   Genes: ELOVL1
   Evidence: PMID 10970790

291. MAR03500
   (8Z,11Z,14Z,17Z)-eicosatetraenoyl-CoA + H+ + malonyl-CoA → CO2 + CoA + 3-oxo-docosa-10,13,16,19-all-cis-tetraenoyl-CoA  (endoplasmic reticulum)
   Genes: ELOVL5 or ELOVL1 or ELOVL6 or ELOVL2
   Evidence: PMID 10970790

292. MAR03502, EC 6.2.1.3
   H+ + NADPH + 3-oxo-docosa-10,13,16,19-all-cis-tetraenoyl-CoA ⇌ NADP+ + 3(S)-hydroxy-docosa-10,13,16,19-all-cis-tetraenoyl-CoA  (endoplasmic reticulum)
   Genes: ELOVL1
   Evidence: PMID 10970790

293. MAR03504
   3(S)-hydroxy-docosa-10,13,16,19-all-cis-tetraenoyl-CoA ⇌ H2O + trans,cis,cis,cis,cis-2,10,13,16,19-docosapentaenoyl-CoA  (endoplasmic reticulum)
   Genes: ELOVL1
   Evidence: PMID 10970790

294. MAR03499, EC 1.1.1.35
   H+ + NADPH + trans,cis,cis,cis,cis-2,10,13,16,19-docosapentaenoyl-CoA ⇌ 10,13,16,19-docosatetraenoyl-CoA + NADP+  (endoplasmic reticulum)
   Genes: ELOVL1
   Evidence: PMID 10970790

295. MAR03516
   10,13,16,19-docosatetraenoyl-CoA + H+ + malonyl-CoA → CO2 + CoA + 3-oxo-tetracosa-12,15,18,21-all-cis-tetraenoyl-CoA  (endoplasmic reticulum)
   Genes: ELOVL5 or ELOVL1 or ELOVL6 or ELOVL2
   Evidence: PMID 10970790

296. MAR03518
   H+ + NADPH + 3-oxo-tetracosa-12,15,18,21-all-cis-tetraenoyl-CoA ⇌ NADP+ + 3(S)-hydroxy-tetracosa-12,15,18,21-all-cis-tetraenoyl-CoA  (endoplasmic reticulum)
   Genes: ELOVL1
   Evidence: PMID 10970790